agita_genomic (mishakula-group/Dechloromonas_agitata_GSM): genome-scale metabolic model of an organism or community that the file does not name
File album_agitata_23_06.xml in the GitHub repository mishakula-group/Dechloromonas_agitata_GSM.
Description: This is a community metabolic model generated with PyCoMo v0.3.0, containing 2 members.
Commnuity members: agitata, album
Model generation date: 27. 06. 2026
Notes of agitata: {'gapseq version': '1.4.0 9d4ff30f; Sequence DB md5sum: 954ab58 (2024-11-06, Bacteria)'}

The model has 7968 reactions, 7652 metabolites and 1412 genes. Metabolites by compartment: fraction_reaction 4660, album_c 1298, agitata_c 1273, medium 184, agitata_e 150, album_e 69, agitata_p 15, agitata_bio 1, agitata_medium 1, album_medium 1.
The model file names no subsystems; reactions are grouped by the subsystem or pathway that their identifiers have in BiGG, VMH, KEGG or MetaCyc, so a group may be only a fragment of its pathway.

Subsystems (reactions, genes):
- Exchange and demand reactions: 4842, 0
- Transport: 1893, 997
- Cofactor and Prosthetic Group Biosynthesis: 69, 62
- Reactions with no subsystem: 69, 47
- Nucleotide Salvage Pathway: 57, 18
- Fatty acid biosynthesis: 36, 30
- Glycolysis / Gluconeogenesis: 31, 24
- Arginine and proline metabolism: 30, 20
- Alternate Carbon Metabolism: 25, 25
- Cell Envelope Biosynthesis: 21, 17
- Purine metabolism: 19, 11
- Membrane Lipid Metabolism: 19, 15
- Pyruvate metabolism: 18, 23
- Fructose and mannose metabolism: 17, 9
- Pentose phosphate pathway: 16, 7
- Tyrosine, Tryptophan, and Phenylalanine Metabolism: 15, 18
- Propanoate metabolism: 15, 19
- tRNA charging: 15, 16
- Purine and Pyrimidine Biosynthesis: 14, 10
- Tyrosine metabolism: 14, 5
- Transport, extracellular: 14, 5
- Threonine and Lysine Metabolism: 13, 13
- Histidine metabolism: 13, 13
- Valine, leucine and isoleucine degradation: 13, 13
- Citrate cycle (TCA cycle): 12, 10
- Amino sugar and nucleotide sugar metabolism: 12, 9
- Glycine, serine and threonine metabolism: 12, 12
- Glycerophospholipid metabolism: 12, 5
- Valine, leucine and isoleucine biosynthesis: 12, 11
- Glyoxylate and dicarboxylate metabolism: 12, 11
- Butanoate metabolism: 11, 17
- Pyrimidine metabolism: 11, 12
- Methionine Metabolism: 11, 9
- Folate biosynthesis: 11, 7
- Lipopolysaccharide Biosynthesis / Recycling: 11, 8
- Nitrogen metabolism: 10, 16
- Methane metabolism: 10, 13
- Citric Acid Cycle: 10, 10
- alpha-Linolenic acid metabolism: 10, 5
- Pantothenate and CoA biosynthesis: 9, 10
- Tryptophan metabolism: 9, 11
- Cysteine Metabolism: 9, 9
- Cysteine and methionine metabolism: 9, 10
- Valine, leucine, and isoleucine metabolism: 9, 11
- Folate Metabolism: 9, 11
- Pentose and glucuronate interconversions: 8, 6
- Lysine biosynthesis: 8, 6
- Phenylalanine, tyrosine and tryptophan biosynthesis: 8, 8
- Inorganic Ion Transport and Metabolism: 8, 25
- Porphyrin and chlorophyll metabolism: 8, 3
- Lipopolysaccharide biosynthesis: 8, 5
- Drug metabolism - other enzymes: 8, 5
- Fatty Acid Metabolism: 7, 5
- Glutathione metabolism: 7, 5
- Alanine and Aspartate Metabolism: 7, 6
- Transport, Mitochondrial: 7, 4
- Anaplerotic Reactions: 6, 6
- Nucleotides: 6, 5
- NAD Metabolism: 6, 6
- C5-Branched dibasic acid metabolism: 6, 3
- Selenocompound metabolism: 6, 5
- Terpenoid backbone biosynthesis: 6, 3
- Geraniol degradation: 6, 7
- Drug metabolism - cytochrome P450: 6, 3
- Oxidative Phosphorylation: 5, 9
- Riboflavin metabolism: 5, 5
- Alanine, aspartate and glutamate metabolism: 5, 4
- Fatty acid oxidation: 5, 2
- Lysine metabolism: 5, 8
- Thiamine metabolism: 5, 3
- Peptidoglycan biosynthesis: 5, 4
- Fatty acid elongation: 5, 3
- Primary bile acid biosynthesis: 5, 2
- Xylene degradation: 5, 3
- Ubiquinone and other terpenoid-quinone biosynthesis: 5, 2
- Benzoate degradation: 4, 3
- Carbohydrates and related molecules: 4, 5
- Nicotinate and nicotinamide metabolism: 4, 3
- Glycine and Serine Metabolism: 4, 4
- Sulfur metabolism: 4, 5
- Nucleotide Metabolism: 4, 1
- beta-Alanine metabolism: 4, 4
- One carbon pool by folate: 4, 3
- Glycerolipid metabolism: 4, 4
- Biosynthesis of steroids: 4, 3
- Taurine and hypotaurine metabolism: 4, 3
- Fatty Acid Degradation: 4, 4
- Selenoamino acid metabolism: 4, 7
- Toluene degradation: 4, 3
- Transport, Inner Membrane: 4, 9
- Transport, Outer Membrane Porin: 4, 1
- Biosynthesis of unsaturated fatty acids: 4, 2
- Glutamate metabolism: 3, 5
- Galactose metabolism: 3, 2
- Carbon fixation pathways in prokaryotes: 3, 1
- D-Glutamine and D-glutamate metabolism: 3, 3
- Phenylalanine metabolism: 3, 4
- Valine, leucine and isoleucine degradation;Valine, leucine and isoleucine biosynthesis: 3, 2
- Fatty acid activation: 3, 2
- Starch and sucrose metabolism: 3, 4
- Methylglyoxal Metabolism: 3, 4
- Aminosugar metabolism: 3, 1
- 1,2-propanediol biosynthesis from lactate (engineered): 3, 1
- Naphthalene degradation: 3, 3
- Chlorocyclohexane and chlorobenzene degradation: 3, 3
- Chloroalkane and chloroalkene degradation: 3, 3
- Limonene and pinene degradation: 3, 3
- fatty acid alpha-oxidation I: 3, 2
- fructan biosynthesis: 2, 1
- Glutamate metabolism;Nitrogen metabolism: 2, 3
- Central Metabolism: 2, 1
- Glutamate metabolism;Nitrogen metabolism;Arginine and proline metabolism: 2, 4
- Amino Acid Metabolism: 2, 2
- TCA cycle;CO2 fixation: 2, 4
- Aminosugars metabolism: 2, 5
- Glyoxylate Metabolism: 2, 2
- Polyamine metabolism: 2, 1
- Murein Recycling: 2, 2
- Aromatic Compound degradation: 2, 2
- Urea cycle and metabolism of amino groups: 2, 3
- VITAMIN A METABOLISM: 2, 3
- Aromatic Acid Breakdown: 2, 3
- Cyanoamino acid metabolism: 2, 0
- Fatty acid elongation in mitochondria: 2, 1
- TETRAHYDROBIOPTERIN METABOLISM: 2, 2
- Caprolactam degradation: 2, 3
- conversion of succinate to propanoate: 2, 3
- Aminobenzoate degradation: 2, 2
- Vitamins and Cofactor Biosynthesis: 2, 1
- Biosynthesis of ansamycins: 2, 1
- adenosylcobalamin biosynthesis II (aerobic): 2, 1
- Fluorobenzoate degradation: 2, 1
- superpathway of fatty acid biosynthesis II (plant): 2, 4
- superpathway of branched chain amino acid biosynthesis: 2, 1
- aerobic respiration I (cytochrome c): 2, 5
- thiazole biosynthesis II (aerobic bacteria): 2, 2
- ROS Detoxification: 1, 1
- Glycolysis / Gluconeogenesis;Alanine and aspartate metabolism: 1, 4
- Cell wall: 1, 1
- Biomass and maintenance functions: 1, 6
- iron reduction and absorption: 1, 0
- Ascorbate and aldarate metabolism: 1, 1
- NAD/NADH phosphorylation and dephosphorylation: 1, 1
- Cofactor biosynthesis: Riboflavin biosynthesis: 1, 1
- acetyl-CoA biosynthesis II (NADP-dependent pyruvate dehydrogenase): 1, 1
- Carbon fixation;Pyruvate metabolism: 1, 2
- superoxide radicals degradation: 1, 1
- Other Amino Acid Metabolism: 1, 1
- Alanine and aspartate metabolism;Glycine, serine and threonine metabolism: 1, 1
- Urea cycle/amino group metabolism: 1, 0
- Cysteine metabolism;Sulfur metabolism: 1, 1
- Redox Metabolism: 1, 1
- S-methyl-L-methionine cycle: 1, 1
- Inositol Metabolism: 1, 2
- Glutamate metabolism;Glutathione metabolism: 1, 1
- beta-alanine biosynthesis II: 1, 3
- Carbon fixation: 1, 2
- Carbon fixation in photosynthetic organisms: 1, 1
- Synthesis and degradation of ketone bodies: 1, 1
- Xylose Metabolism: 1, 1
- Purine catabolism: 1, 1
- Glycine, serine, alanine, and threonine metabolism: 1, 1
- Glycine, serine and threonine metabolism;Lysine biosynthesis: 1, 1
- Methionine metabolism;Urea cycle and metabolism of amino groups: 1, 1
- L-lysine biosynthesis I: 1, 1
- Nucleotides and nucleic acids: 1, 1
- 1 2 Propanediol Catabolism: 1, 1
- Calvin cycle/Pentose phosphate pathway: 1, 1
- Alternate Carbon and Nitrogen source, Amines and Polyamines Metabolism: 1, 2
- Gluconeogenesis: 1, 1
- Complex Alcohol Metabolism: 1, 1
- Amino acids and related molecules: 1, 1
- Cofactor and Prosthetic Group Biosynthesis, Pantothenate and CoA Biosynthesis: 1, 1
- CoA Catabolism: 1, 2
- Lysine degradation: 1, 2
- Proline Metabolism: 1, 0
- oleate beta-oxidation (isomerase-dependent, yeast): 1, 1
- Purine metabolism (De novo): 1, 1
- Quinone Biosynthesis: 1, 1
- Lipids: 1, 1
- Ethylbenzene degradation: 1, 1
- Styrene degradation: 1, 1
- acetyl-CoA fermentation to butanoate II: 1, 2
- unsaturated, even numbered fatty acid beta-oxidation: 1, 2
- Peptidoglycan Metabolism: 1, 1
- Vitamin B6 metabolism: 1, 1
- L-leucine degradation III: 1, 1
- arsenate detoxification I (glutaredoxin): 1, 1
- Vitamin B12 metabolism: 1, 1
- fluoroacetate and fluorothreonine biosynthesis: 1, 2
- UREA CYCLE: 1, 1
- Transport, chloroplast: 1, 8
- long-chain fatty acid activation: 1, 2
- Energy Metabolism: 1, 2
- Aminoacyl-tRNA biosynthesis: 1, 1
- tRNA Metabolism: 1, 1
- Ether lipid metabolism: 1, 1
- 9-decynoate biosynthesis: 1, 1
- superpathway of chorismate metabolism: 1, 1
- NAD de novo biosynthesis IV (anaerobic): 1, 2
- superpathway of histidine, purine, and pyrimidine biosynthesis: 1, 1
- palmitate biosynthesis I (animals and fungi): 1, 1
- sporopollenin precursors biosynthesis: 1, 0
- TCA cycle VII (acetate-producers): 1, 0
- pyruvate fermentation to propanoate I: 1, 1
- fatty acid salvage: 1, 2
- L-tryptophan degradation V (side chain pathway): 1, 2
- acetoin degradation: 1, 2
- Polyprenyl Metabolism: 1, 0
- L-malate degradation I: 1, 2
- superpathway of pyridoxal 5'-phosphate biosynthesis and salvage: 1, 1
- Retinol metabolism: 1, 2
- Streptomycin biosynthesis: 1, 1
- nitrate reduction I (denitrification): 1, 2
- CoA Biosynthesis: 1, 1
- L-methionine degradation II: 1, 2
- superpathway of fucose and rhamnose degradation: 1, 1
- coenzyme B/coenzyme M regeneration I (methanophenazine-dependent): 1, 2
- octane oxidation: 1, 2
- diethylphosphate degradation: 1, 1
- thiazole component of thiamine diphosphate biosynthesis I: 1, 2
- thiazole biosynthesis I (facultative anaerobic bacteria): 1, 2
- methylerythritol phosphate pathway II: 1, 1
- NAD phosphorylation and dephosphorylation: 1, 2
- superpathway of fatty acid biosynthesis initiation (E. coli): 1, 2
- 5'-deoxyadenosine degradation I: 1, 1
- 5,6-dimethylbenzimidazole biosynthesis II (anaerobic): 1, 1
- coenzyme B/coenzyme M regeneration IV (H2-dependent): 1, 1
- L-lysine degradation VI: 1, 0
- Lipid A-core biosynthesis (E. coli K-12): 1, 0
- superpathway of phospholipid biosynthesis I (bacteria): 1, 0
- Stickland Reaction: 1, 0
- L-cysteine degradation III: 1, 0
- pyrroloquinoline quinone biosynthesis: 1, 1
- TCA cycle: 1, 2
- ammonia oxidation I (aerobic): 1, 1

Biomass reaction Bacterial Gram-negative biomass reaction: 0.00394668 10-Formyltetrahydrofolate0 [agitata_c] + 0.00394668 5-Methyltetrahydrofolate0 [agitata_c] + 0.00394668 ACP0 [agitata_c] + 0.00729445 Zn2+0 [agitata_c] + 0.00394668 Calomide0 [agitata_c] + 0.487625 L-Alanine0 [agitata_c] + 0.00394668 S-Adenosyl-L-methionine0 [agitata_c] + 0.280784 L-Arginine0 [agitata_c] + 0.228824 L-Asparagine0 [agitata_c] + 0.228824 L-Aspartate0 [agitata_c] + 40.1655 ATP0 [agitata_c] + 0.00729445 Ca2+0 [agitata_c] + 0.00729445 Cl--c0 [agitata_p] + 0.00394668 CoA0 [agitata_c] + 0.00729445 Co2+0 [agitata_c] + 0.013799 core oligosaccharide lipid A [agitata_c] + 0.013799 Peptidoglycan polymer (n subunits) [agitata_c] + 0.0104044 Diisoheptadecanoylphosphatidylethanolamine0 [agitata_c] + 0.0104044 Dianteisoheptadecanoylphosphatidylethanolamine0 [agitata_c] + 0.0104044 Diisoheptadecanoylphosphatidylglycerol [agitata_c] + 0.0104044 Dianteisoheptadecanoylphosphatidylglycerol [agitata_c] + 0.0104044 Stearoylcardiolipin (B. subtilis) [agitata_c] + 0.0104044 Isoheptadecanoylcardiolipin (B. subtilis) [agitata_c] + 0.0104044 Anteisoheptadecanoylcardiolipin (B. subtilis) [agitata_c] + 0.126318 CTP0 [agitata_c] + 0.00729445 Cu2+0 [agitata_c] + 0.0869331 L-Cysteine0 [agitata_c] + 0.0246833 dATP0 [agitata_c] + 0.0254861 dCTP0 [agitata_c] + 0.0254861 dGTP0 [agitata_c] + 0.013799 Bactoprenyl diphosphate0 [agitata_c] + 0.0246833 TTP0 [agitata_c] + 0.00394668 FAD0 [agitata_c] + 0.00729445 Fe2+0 [agitata_c] + 0.00729445 fe30 [agitata_c] + 0.249808 L-Glutamine0 [agitata_c] + 0.249808 L-Glutamate0 [agitata_c] + 0.581552 Glycine0 [agitata_c] + 0.00394668 GSH0 [agitata_c] + 0.203372 GTP0 [agitata_c] + 34.9229 H2O0 [agitata_c] + 0.0899308 L-Histidine0 [agitata_c] + 0.275788 L-Isoleucine0 [agitata_c] + 0.00729445 K+0 [agitata_c] + 0.427671 L-Leucine0 [agitata_c] + 0.325749 L-Lysine0 [agitata_c] + 0.145888 L-Methionine0 [agitata_c] + 0.00729445 Mg0 [agitata_c] + 0.00729445 Mn2+0 [agitata_c] + 0.00394668 NAD0 [agitata_c] + 0.00394668 NADP0 [agitata_c] + 0.0104044 phosphatidylethanolamine dioctadecanoyl0 [agitata_c] + 0.0104044 Phosphatidylglycerol dioctadecanoyl0 [agitata_c] + 0.175865 L-Phenylalanine0 [agitata_c] + 0.00394668 Heme0 [agitata_c] + 0.209839 L-Proline0 [agitata_c] + 0.00394668 Putrescine0 [agitata_c] + 0.00394668 Pyridoxal phosphate [agitata_c] + 0.00394668 Riboflavin0 [agitata_c] + 0.204842 L-Serine0 [agitata_c] + 0.00394668 Siroheme [agitata_c] + 0.00729445 Sulfate0 [agitata_c] + 0.00394668 Spermidine0 [agitata_c] + 0.00394668 Tetrahydrofolate0 [agitata_c] + 0.00394668 TPP0 [agitata_c] + 0.240815 L-Threonine0 [agitata_c] + 0.0539585 L-Tryptophan0 [agitata_c] + 0.130899 L-Tyrosine0 [agitata_c] + 0.136423 UTP0 [agitata_c] + 0.401691 L-Valine0 [agitata_c] + 0.01 agitata_bio1 upper bound [fraction_reaction] => 0.00394668 apo-ACP [agitata_c] + 40 ADP0 [agitata_c] + 0.00394668 Cobinamide0 [agitata_c] + Biomass [agitata_bio] + 0.013799 Peptidoglycan polymer (n-1 subunits) [agitata_c] + 0.00394668 Dimethylbenzimidazole0 [agitata_c] + 40 H+0 [agitata_c] + 39.9927 Phosphate0 [agitata_c] + 0.731928 PPi0 [agitata_c]

Biomass reaction Experimental updated Low Fatty Acids content - High GAM: 0.02057 Palmitoleic-acid [album_c] + 0.01 album_biomass1_lowFA_HighGAM upper bound [fraction_reaction] + 59.81 ATP [album_c] + 0.45473 Glycine [album_c] + 0.00022 GSH [album_c] + 59.81 H2O-e [album_c] + 0.2992 L-Aspartate [album_c] + 0.00022 Adenosyl-L-methionine [album_c] + 0.09139 L-Methionine [album_c] + 0.0001 Acetyl-CoA [album_c] + 0.19828 L-Serine [album_c] + 0.00022 CoA [album_c] + 0.001 AMP [album_c] + 0.286 L-Glutamate [album_c] + 0.035128 L-Cysteine [album_c] + 0.002 NADH [album_c] + 0.002 NAD [album_c] + 0.13503 dCTP [album_c] + 0.0030965 TPP [album_c] + 0.001 Citrate [album_c] + 0.0030965 ACP [album_c] + DNA-replication [album_c] + 0.0030965 Ubiquinone-8 [album_c] + 0.00022 Ubiquinol-8 [album_c] + 0.1462 GTP [album_c] + 0.004 Sulfate-e [album_c] + 0.005 Phosphoenolpyruvate [album_c] + 0.015 Pyruvate [album_c] + 0.001 Fumarate [album_c] + 0.047 CTP [album_c] + 0.0030965 10-Formyltetrahydrofolate [album_c] + 0.001 NADPH [album_c] + 0.001 NADP [album_c] + 0.00022 FAD [album_c] + 0.001 D-Ribulose5-phosphate [album_c] + 0.0030965 Putrescine [album_c] + 0.0030965 5-Methyltetrahydrofolate [album_c] + 0.003 Glyceraldehyde3-phosphate [album_c] + 0.23527 L-Phenylalanine [album_c] + 0.008 Maltose [album_c] + 0.042 D-Glucose [album_c] + 0.3471 L-Alanine [album_c] + 0.0030965 Menaquinone-8 [album_c] + 0.00022 FMNH2 [album_c] + 0.00022 FMN [album_c] + 0.001 Glycerate [album_c] + 0.009 3-Phosphoglycerate [album_c] + 0.0030965 2-Demethylmenaquinone-8 [album_c] + 0.122 phosphatidylethanolamine-dioctadecanoyl [album_c] + 0.0030965 Cl [album_c] + 0.01 Cu2 [album_c] + 0.0030965 Tetrahydrofolate [album_c] + 0.17298 L-Arginine [album_c] + 0.36859 L-Leucine [album_c] + 0.001 D-fructose-1-6-bisphosphate [album_c] + 0.003 D-fructose-6-phosphate [album_c] + 0.02169 TTP [album_c] + 0.15 L-Glutamine [album_c] + 0.16889 L-Proline [album_c] + 0.00287 Palmitate [album_c] + 0.002 Succinate [album_c] + 0.0059 Fe2 [album_c] + 0.036 D-Ribose [album_c] + 0.01 Sucrose [album_c] + 0.1029 L-Tyrosine [album_c] + 0.00035 ocdca [album_c] + 0.004 L-Malate [album_c] + 0.0030965 Riboflavin [album_c] + 3e-06 2-Keto-3-deoxy-6-phosphogluconate [album_c] + 0.00042 Myristic-acid [album_c] + 0.21497 L-Isoleucine-e [album_c] + 0.0030965 Zn2 [album_c] + 0.13229 L-Lysine [album_c] + 0.24424 L-Threonine [album_c] + 0.17404 UTP [album_c] + 0.092158 L-Histidine [album_c] + RNA-transcription [album_c] + 0.117 Glycogen [album_c] + 0.0014 phosphatidylserine-didodecanoyl [album_c] + 0.00022 Heme [album_c] + Protein-biosynthesis [album_c] + 0.0031 Phosphatidylglycerol-dioctadecanoyl [album_c] + 0.010648 Diisoheptadecanoylphosphatidylglycerol [album_c] + 0.00015 6-Phospho-D-gluconate [album_c] + 0.072 L-Tryptophan [album_c] + 0.02935 dGTP [album_c] + 0.07 Mg [album_c] + 0.001 Co2-e [album_c] + 0.010648 Dianteisoheptadecanoylphosphatidylglycerol [album_c] + 0.002 D-glucose-6-phosphate [album_c] + 0.0030965 K [album_c] + 0.0030965 Calomide [album_c] + 0.0059 fe3 [album_c] + 0.26144 L-Valine-e [album_c] + 0.0122 Dianteisoheptadecanoylphosphatidylethanolamine [album_c] + 0.0030965 Spermidine [album_c] + 0.0030965 Siroheme [album_c] + 0.025011 Bactoprenyl-diphosphate [album_c] + 0.053 Peptidoglycan-polymer-n-subunits [album_c] + 0.119 L-Asparagine [album_c] + 0.010648 Diisoheptadecanoylphosphatidylethanolamine [album_c] + 0.0221 dATP [album_c] + 0.010648 Isoheptadecanoylcardiolipin-B-subtilis [album_c] + 0.0030965 Mn2-e [album_c] + 0.0030965 Pyridoxal-phosphate [album_c] + 0.01 Ca2-e [album_c] + 0.010648 Stearoylcardiolipin-B-subtilis [album_c] + 0.010648 Anteisoheptadecanoylcardiolipin-B-subtilis [album_c] + 0.025011 core-oligosaccharide-lipid-A [album_c] => Biomass [album_c] + Biomass [album_medium] + 0.4846 PPi-e [album_c] + 59.81 H-e [album_c] + 59.81 ADP [album_c] + 59.81 Phosphate-e [album_c] + 0.053 Peptidoglycan-polymer-n-1-subunits [album_c] + 0.0030965 apo-ACP [album_c] + 0.0030965 Cobinamide [album_c] + 0.0030965 Dimethylbenzimidazole [album_c]